Cardiolipin Biosynthesis CL(i-13:0/15:0/a-17:0/i-19:0) (SMP0311948)

Organism: Mus musculus
Category: Metabolite Pathway / Metabolic

Summary
Cardiolipin (CL) is an important component of the inner mitochondrial membrane where it constitutes about 20% of the total lipid composition. It is essential for the optimal function of numerous enzymes that are involved in mitochondrial energy metabolism (Wikipedia). Cardiolipin biosynthesis occurs mainly in the mitochondria, but there also exists an alternative synthesis route for CDP-diacylglycerol that takes place in the endoplasmic reticulum. This second route may supplement this pathway. All membrane-localized enzymes are coloured dark green in the image. First, dihydroxyacetone phosphate (or glycerone phosphate) from glycolysis is used by the cytosolic enzyme glycerol-3-phosphate dehydrogenase [NAD(+)] to synthesize sn-glycerol 3-phosphate. Second, the mitochondrial outer membrane enzyme glycerol-3-phosphate acyltransferase esterifies an acyl-group to the sn-1 position of sn-glycerol 3-phosphate to form 1-acyl-sn-glycerol 3-phosphate (lysophosphatidic acid or LPA). Third, the enzyme 1-acyl-sn-glycerol-3-phosphate acyltransferase converts LPA into phosphatidic acid (PA or 1,2-diacyl-sn-glycerol 3-phosphate) by esterifying an acyl-group to the sn-2 position of the glycerol backbone. PA is then transferred to the inner mitochondrial membrane to continue cardiolipin synthesis. Fourth, magnesium-dependent phosphatidate cytidylyltransferase catalyzes the conversion of PA into CDP-diacylglycerol. Fifth, CDP-diacylglycerol--glycerol-3-phosphate 3-phosphatidyltransferase synthesizes phosphatidylglycerophosphate (PGP). Sixth, phosphatidylglycerophosphatase and protein-tyrosine phosphatase dephosphorylates PGP to form phosphatidylglycerol (PG). Last, cardiolipin synthase catalyzes the synthesis of cardiolipin by transferring a phosphatidyl group from a second CDP-diacylglycerol to PG. It requires a divalent metal cation cofactor.

Proteins
Glycerol-3-phosphate dehydrogenase [NAD(+)], cytoplasmic (Gpd1, P13707); Glycerol-3-phosphate dehydrogenase [NAD(+)], cytoplasmic (Gpd1, Q5DTS5); 1-Acyl-sn-glycerol-3-phosphate acyltransferase epsilon (Agpat5, Q9D1E8); 1-acyl-sn-glycerol-3-phosphate acyltransferase epsilon (Agpat5, Q8CGN6); Phosphatidate cytidylyltransferase 2 (Cds2, Q99L43); Phosphatidate cytidylyltransferase 2 (Cds2, Q6NSU1); CDP-diacylglycerol--glycerol-3-phosphate 3-phosphatidyltransferase, mitochondrial (Pgs1, Q8BHF7); CDP-diacylglycerol--glycerol-3-phosphate 3-phosphatidyltransferase, mitochondrial (Pgs1, Q8R4R7); Phosphatidylglycerophosphatase and protein-tyrosine phosphatase 1 (Ptpmt1, Q66GT5); Phosphatidylglycerophosphatase and protein-tyrosine phosphatase 1 (Ptpmt1, Q9D622); Glycerol-3-phosphate acyltransferase; Cardiolipin synthase

Genes in the diagram
Gpam, Crls1

Metabolites
CDP-DG(a-17:0/i-19:0); Coenzyme A; Cytidine monophosphate; Cytidine triphosphate; Dihydroxyacetone phosphate; Glycerol 3-phosphate; Hydrogen Ion; Isotridecanoyl-CoA; LysoPA(i-13:0/0:0); NAD; NADH; Pentadecanoyl-CoA; PG(16:0/16:0); Phosphate; Pyrophosphate; Water

Reactions among these elements
1. Dihydroxyacetone phosphate + NADH => Glycerol 3-phosphate + NAD; enzyme: Glycerol-3-phosphate dehydrogenase [NAD(+)], cytoplasmic (Gpd1)
2. Isotridecanoyl-CoA + Glycerol 3-phosphate => Coenzyme A + LysoPA(i-13:0/0:0); enzyme: Glycerol-3-phosphate acyltransferase

References
PMID 3027100, PMID 3755721, PMID 3015943, PMID 1721057, PMID 16682971, PMID 16141072